germacrene biosynthesis in an organism or community that the file does not name
Subsystem of metacyc_16_0_correct_with_REVERSE (sthiele/pyasp), a genome-scale metabolic model of an organism or community that the file does not name. It holds 5 reactions.
The model file names no subsystems; reactions are grouped by the subsystem or pathway that their identifiers have in BiGG, VMH, KEGG or MetaCyc, so a group may be only a fragment of its pathway.

- (2E,6E)-farnesyl diphosphate: C15H25O7P2 => (E,E)-germacrene B: C15H24 + diphosphate: HO7P2 in the CCO-CYTOSOL. (2E,6E)-Farnesyl-diphosphate diphosphate-lyase, no gene assigned.
- (2E,6E)-farnesyl diphosphate: C15H25O7P2 => germacrene C: C15H24 + diphosphate: HO7P2 in the CCO-CYTOSOL. (2E,6E)-farnesyl-diphosphate diphosphate-lyase (germacrene-C-forming), no gene assigned.
- (2E,6E)-farnesyl diphosphate: C15H25O7P2 => (-)-germacrene D: C15H24 + diphosphate: HO7P2 in the CCO-CYTOSOL. 2-trans,6-trans-farnesyl-diphosphate diphosphate-lyase, no gene assigned.
- (2E,6E)-farnesyl diphosphate: C15H25O7P2 => (+)-germacrene D: C15H24 + diphosphate: HO7P2 in the CCO-CYTOSOL. (+)-germacrene D synthase, no gene assigned.
- (2E,6E)-farnesyl diphosphate: C15H25O7P2 => (+)-germacrene A: C15H24 + diphosphate: HO7P2 in the CCO-CYTOSOL. 2-trans,6-trans-farnesyl-diphosphate diphosphate-lyase, no gene assigned.